Pathway: Metabolic pathways - Oscillatoria nigro-viridis (part 6 of 7)
KEGG pathway oni01100
Organism: Oscillatoria nigro-viridis (Prokaryotes > Bacteria > Cyanobacteriota > Phormidium)
Derived from the reference map by orthology, which does not show that the pathway is active here.

Further reactions
* ATP <=> 3',5'-Cyclic AMP. ATP <=> 3',5'-Cyclic AMP + Diphosphate (R00089, EC 4.6.1.1). Catalysed by adenylate cyclase: Osc7112_0339, Osc7112_1126, Osc7112_1343, Osc7112_1720, Osc7112_1721, Osc7112_3417, Osc7112_3436, Osc7112_3565, Osc7112_3985, Osc7112_4059, Osc7112_4342, Osc7112_4737, Osc7112_4771, Osc7112_5017, Osc7112_5109, Osc7112_5909, Osc7112_6015, Osc7112_6240.
* 3',5'-Cyclic AMP <=> AMP. 3',5'-Cyclic AMP + H2O <=> AMP (R00191, EC 3.1.4.53). Catalysed by 3',5'-cyclic-AMP phosphodiesterase: Osc7112_4709.
* dATP <=> dADP. dATP + Pyruvate <=> dADP + Phosphoenolpyruvate (R01138, EC 2.7.1.40). Catalysed by pyruvate kinase: Osc7112_3931.
* dADP <=> dAMP. ATP + dAMP <=> ADP + dADP (R01547, EC 2.7.4.3). Catalysed by adenylate kinase: Osc7112_5251, Osc7112_5546.
* dAMP <=> Deoxyadenosine. dAMP + H2O <=> Deoxyadenosine + Orthophosphate (R02088, EC 3.1.3.5). Catalysed by 5'/3'-nucleotidase: Osc7112_3442, Osc7112_6083.
* Deoxyadenosine <=> Deoxyinosine. Deoxyadenosine + H2O <=> Deoxyinosine + Ammonia (R02556, EC 3.5.4.4). Catalysed by adenosine deaminase: Osc7112_4920.
* Cob(I)yrinate a,c diamide <=> Adenosyl cobyrinate a,c diamide. Cob(I)yrinate a,c diamide + ATP <=> Adenosyl cobyrinate a,c diamide + Triphosphate (R05220, EC 2.5.1.17). Catalysed by cob(I)alamin adenosyltransferase: Osc7112_5547; cob(I)alamin adenosyltransferase: Osc7112_1732, Osc7112_5676.
* Phytyl diphosphate <=> Geranylgeranyl diphosphate. Geranylgeranyl diphosphate + 3 H+ + 3 NADPH <=> Phytyl diphosphate + 3 NADP+ (R02063, EC 1.3.1.83). Catalysed by geranylgeranyl diphosphate/geranylgeranyl-bacteriochlorophyllide a reductase: Osc7112_5726.
* 1-(5'-Phosphoribosyl)-5-amino-4-imidazolecarboxamide <=> 5-Amino-4-imidazolecarboxyamide. 1-(5'-Phosphoribosyl)-5-amino-4-imidazolecarboxamide + Diphosphate <=> 5-Amino-4-imidazolecarboxyamide + 5-Phospho-alpha-D-ribose 1-diphosphate (R04378, EC 2.4.2.7). Catalysed by adenine phosphoribosyltransferase: Osc7112_1684.
* Dimethylallyl diphosphate <=> tRNA containing 6-isopentenyladenosine. Dimethylallyl diphosphate + tRNA adenine <=> Diphosphate + tRNA containing 6-isopentenyladenosine (R01122, EC 2.5.1.75). Catalysed by tRNA dimethylallyltransferase: Osc7112_0444.
* 3-Methyl-2-oxobutanoic acid <=> L-Valine. L-Valine + Pyruvate <=> 3-Methyl-2-oxobutanoic acid + L-Alanine (R01215, EC 2.6.1.66). Catalysed by valine--pyruvate aminotransferase: Osc7112_3568.
* 2-Oxobutanoate <=> Propanoyl-CoA. 2-Oxobutanoate + CoA <=> Propanoyl-CoA + Formate (R06987, EC 2.3.1.54). Catalysed by formate C-acetyltransferase: Osc7112_5387.
* D-Fructose <=> D-Fructose 6-phosphate. ATP + D-Fructose <=> ADP + D-Fructose 6-phosphate (R00760, EC 2.7.1.4). Catalysed by fructokinase: Osc7112_3400.
* D-Fructose 1-phosphate <=> Glycerone phosphate. D-Fructose 1-phosphate <=> Glycerone phosphate + D-Glyceraldehyde (R02568, EC 4.1.2.13). Catalysed by fructose-bisphosphate aldolase, class II: Osc7112_3519; fructose-bisphosphate aldolase, class I: Osc7112_1998.
* beta-D-Glucose <=> beta-D-Glucose 6-phosphate. ATP + beta-D-Glucose <=> ADP + beta-D-Glucose 6-phosphate (R01600, EC 2.7.1.2). Catalysed by glucokinase: Osc7112_0928; glucokinase: Osc7112_1102.
* beta-D-Glucose <=> beta-D-Glucose 6-phosphate. Polyphosphate + beta-D-Glucose <=> Polyphosphate + beta-D-Glucose 6-phosphate (R02187, EC 2.7.1.63). Catalysed by polyphosphate glucokinase: Osc7112_2505.
* CTP <=> CMP. CTP + H2O <=> CMP + Diphosphate (R00515, EC 3.6.1.-). Catalysed by nucleoside triphosphate pyrophosphatase: Osc7112_4728.
* CMP <=> Cytidine. CMP + H2O <=> Cytidine + Orthophosphate (R00511, EC 3.1.3.5). Catalysed by 5'/3'-nucleotidase: Osc7112_3442, Osc7112_6083.
* Uracil <=> Cytosine. Cytosine + H2O <=> Uracil + Ammonia (R00974, EC 3.5.4.1). Catalysed by cytosine/creatinine deaminase: Osc7112_2823, Osc7112_6012.
* CDP <=> CMP. ATP + CMP <=> ADP + CDP (R00512, EC 2.7.4.25). Catalysed by pantoate ligase / CMP/dCMP kinase: Osc7112_2235.
* dUDP <=> dUMP. ATP + dUMP <=> ADP + dUDP (R02098, EC 2.7.4.9). Catalysed by dTMP kinase: Osc7112_0686.
* dUMP <=> dCMP. dCMP + H2O <=> dUMP + Ammonia (R01663, EC 3.5.4.12). Catalysed by dCMP deaminase: Osc7112_5225.
* L-Serine <=> 5,10-Methylenetetrahydromethanopterin. L-Serine + 5,6,7,8-Tetrahydromethanopterin <=> 5,10-Methylenetetrahydromethanopterin + Glycine + H2O (R09099, EC 2.1.2.1). Catalysed by glycine hydroxymethyltransferase: Osc7112_2372.
* Chitin <=> N-Acetyl-D-glucosamine. Chitin + H2O <=> N-Acetyl-D-glucosamine + Chitin (R01206, EC 3.2.1.14). Catalysed by chitinase: Osc7112_0997.
* Chitin <=> Chitobiose. Chitin + H2O <=> Chitobiose + Chitin (R02334, EC 3.2.1.14). Catalysed by chitinase: Osc7112_0997.
* Uroporphyrinogen I <=> Coproporphyrinogen I. Uroporphyrinogen I <=> Coproporphyrinogen I + 4 CO2 (R04972, EC 4.1.1.37). Catalysed by uroporphyrinogen decarboxylase: Osc7112_4562.
* Protoporphyrin <=> Magnesium protoporphyrin. ATP + Protoporphyrin + Magnesium cation + H2O <=> ADP + Orthophosphate + Magnesium protoporphyrin + 2 H+ (R03877, EC 6.6.1.1). Catalysed by magnesium chelatase subunit H: Osc7112_4156, Osc7112_4676; magnesium chelatase subunit D: Osc7112_2835; magnesium chelatase subunit I: Osc7112_5816.
* Magnesium protoporphyrin <=> Magnesium protoporphyrin monomethyl ester. S-Adenosyl-L-methionine + Magnesium protoporphyrin <=> S-Adenosyl-L-homocysteine + Magnesium protoporphyrin monomethyl ester (R04237, EC 2.1.1.11). Catalysed by magnesium-protoporphyrin O-methyltransferase: Osc7112_4234.
* Links NADPH + Magnesium protoporphyrin monomethyl ester and NADP+ + Divinylprotochlorophyllide. Magnesium protoporphyrin monomethyl ester + 3 NADPH + 3 H+ + 3 Oxygen <=> Divinylprotochlorophyllide + 3 NADP+ + 5 H2O (R10068, EC 1.14.13.81). Catalysed by magnesium-protoporphyrin IX monomethyl ester (oxidative) cyclase: Osc7112_1426, Osc7112_2921.
* Protochlorophyllide <=> Chlorophyllide. Chlorophyllide + NADP+ <=> Protochlorophyllide + NADPH + H+ (R03845, EC 1.3.1.33). Catalysed by protochlorophyllide reductase: Osc7112_5520.
* Chlorophyllide <=> Chlorophyll a. Chlorophyllide + Phytyl diphosphate <=> Chlorophyll a + Diphosphate (R06284, EC 2.5.1.62). Catalysed by chlorophyll/bacteriochlorophyll a synthase: Osc7112_0816.
* Protochlorophyllide <=> Chlorophyllide. Chlorophyllide + Oxidized ferredoxin + 2 ADP + 2 Orthophosphate <=> Protochlorophyllide + Reduced ferredoxin + 2 ATP + 2 H2O (R06282, EC 1.3.7.7). Catalysed by light-independent protochlorophyllide reductase subunit L: Osc7112_5030; light-independent protochlorophyllide reductase subunit N: Osc7112_5032; light-independent protochlorophyllide reductase subunit B: Osc7112_5075.
* Divinylprotochlorophyllide <=> Protochlorophyllide. Protochlorophyllide + 2 Oxidized ferredoxin <=> Divinylprotochlorophyllide + 2 Reduced ferredoxin + 2 H+ (R11519, EC 1.3.7.13). Catalysed by 3,8-divinyl protochlorophyllide a 8-vinyl-reductase (ferredoxin): Osc7112_3795.
* Heme <=> Heme O. Heme + H2O + trans,trans-Farnesyl diphosphate <=> Heme O + Diphosphate (R07411, EC 2.5.1.141). Catalysed by heme o synthase: Osc7112_0287.
* Heme O <=> Heme A. Heme O + H2O + 2 Acceptor <=> Heme A + 2 Reduced acceptor (R07412, EC 1.17.99.9). Catalysed by heme a synthase: Osc7112_0288.
* Heme <=> Biliverdin. Heme + 6 Reduced ferredoxin + 3 Oxygen + 6 H+ <=> Biliverdin + Fe2+ + CO + 6 Oxidized ferredoxin + 3 H2O (R11579, EC 1.14.15.20). Catalysed by heme oxygenase (biliverdin-producing, ferredoxin): Osc7112_0442, Osc7112_1425.
* Hydroxyproline <=> L-1-Pyrroline-3-hydroxy-5-carboxylate. Hydroxyproline + NAD+ <=> L-1-Pyrroline-3-hydroxy-5-carboxylate + NADH + H+ (R03291, EC 1.5.1.2). Catalysed by pyrroline-5-carboxylate reductase: Osc7112_4971.
* Hydroxyproline <=> L-1-Pyrroline-3-hydroxy-5-carboxylate. Hydroxyproline + NADP+ <=> L-1-Pyrroline-3-hydroxy-5-carboxylate + NADPH + H+ (R03293, EC 1.5.1.2). Catalysed by pyrroline-5-carboxylate reductase: Osc7112_4971.
* UMP <=> UTP. UTP + H2O <=> UMP + Diphosphate (R00662, EC 3.6.1.-). Catalysed by nucleoside triphosphate pyrophosphatase: Osc7112_4728.
* UMP <=> Uridine. UMP + H2O <=> Uridine + Orthophosphate (R00963, EC 3.1.3.5). Catalysed by 5'/3'-nucleotidase: Osc7112_3442, Osc7112_6083.
* UMP <=> Uracil. UMP + Diphosphate <=> Uracil + 5-Phospho-alpha-D-ribose 1-diphosphate (R00966, EC 2.4.2.9). Catalysed by uracil phosphoribosyltransferase: Osc7112_5204, Osc7112_6019; pyrimidine operon attenuation protein / uracil phosphoribosyltransferase: Osc7112_6005.
* Thiamin diphosphate <=> Thiamin monophosphate. Thiamin diphosphate + H2O <=> Thiamin monophosphate + Orthophosphate (R00615, EC 3.6.1.-). Catalysed by ribosome biogenesis GTPase / thiamine phosphate phosphatase: Osc7112_2465.
* Thiamin diphosphate <=> Thiamin triphosphate. Thiamin diphosphate + ADP <=> Thiamin triphosphate + AMP (R11319, EC 2.7.4.3). Catalysed by adenylate kinase: Osc7112_5251, Osc7112_5546.
* Inositol 1-phosphate <=> myo-Inositol. Inositol 1-phosphate + H2O <=> myo-Inositol + Orthophosphate (R01185, EC 3.1.3.25). Catalysed by myo-inositol-1(or 4)-monophosphatase: Osc7112_1077, Osc7112_2644.
* 2-Polyprenyl-6-methoxyphenol <=> 2-Polyprenyl-6-methoxy-1,4-benzoquinone. 2-Polyprenyl-6-methoxyphenol + Oxygen <=> 2-Polyprenyl-6-methoxy-1,4-benzoquinone + H2O (R08773, EC 1.14.13.-). Catalysed by 2-octaprenyl-6-methoxyphenol hydroxylase: Osc7112_3319.
* Links Ubiquinol and Ubiquinone. 2 Ubiquinol + Oxygen + 4 H+ <=> 2 Ubiquinone + 2 H2O + 4 H+ (R11325, EC 7.1.1.7). Catalysed by cytochrome bd ubiquinol oxidase subunit I: Osc7112_1947; cytochrome bd ubiquinol oxidase subunit II: Osc7112_1946.
* L-Aspartate 4-semialdehyde <=> L-Homocysteine. Hydrogen sulfide + L-Aspartate 4-semialdehyde + 2 Reduced ferredoxin + 2 H+ <=> L-Homocysteine + H2O + 2 Oxidized ferredoxin (R12505, EC 2.8.1.16). Catalysed by L-aspartate semialdehyde sulfurtransferase: Osc7112_0745; L-aspartate semialdehyde sulfurtransferase ferredoxin: Osc7112_4417.
* meso-2,6-Diaminoheptanedioate <=> UDP-N-acetylmuramoyl-L-alanyl-gamma-D-glutamyl-meso-2,6-diaminopimelate. ATP + UDP-N-acetylmuramoyl-L-alanyl-D-glutamate + meso-2,6-Diaminoheptanedioate <=> ADP + Orthophosphate + UDP-N-acetylmuramoyl-L-alanyl-gamma-D-glutamyl-meso-2,6-diaminopimelate (R02788, EC 6.3.2.13). Catalysed by UDP-N-acetylmuramoyl-L-alanyl-D-glutamate--2,6-diaminopimelate ligase: Osc7112_4355.
* UDP-N-acetylmuramoyl-L-alanyl-gamma-D-glutamyl-meso-2,6-diaminopimelate <=> UDP-N-acetylmuramoyl-L-alanyl-D-glutamyl-6-carboxy-L-lysyl-D-alanyl-D-alanine. ATP + UDP-N-acetylmuramoyl-L-alanyl-gamma-D-glutamyl-meso-2,6-diaminopimelate + D-Alanyl-D-alanine <=> ADP + Orthophosphate + UDP-N-acetylmuramoyl-L-alanyl-D-glutamyl-6-carboxy-L-lysyl-D-alanyl-D-alanine (R04617, EC 6.3.2.10). Catalysed by UDP-N-acetylmuramoyl-tripeptide--D-alanyl-D-alanine ligase: Osc7112_4484.
* UDP-N-acetylmuramoyl-L-alanyl-D-glutamyl-6-carboxy-L-lysyl-D-alanyl-D-alanine <=> Undecaprenyl-diphospho-N-acetylmuramoyl-L-alanyl-D-glutamyl-meso-2,6-diaminopimeloyl-D-alanyl-D-alanine. UDP-N-acetylmuramoyl-L-alanyl-D-glutamyl-6-carboxy-L-lysyl-D-alanyl-D-alanine + di-trans,poly-cis-Undecaprenyl phosphate <=> UMP + Undecaprenyl-diphospho-N-acetylmuramoyl-L-alanyl-D-glutamyl-meso-2,6-diaminopimeloyl-D-alanyl-D-alanine (R05630, EC 2.7.8.13). Catalysed by phospho-N-acetylmuramoyl-pentapeptide-transferase: Osc7112_2044.
* Undecaprenyl-diphospho-N-acetylmuramoyl-L-alanyl-D-glutamyl-meso-2,6-diaminopimeloyl-D-alanyl-D-alanine <=> Undecaprenyl-diphospho-N-acetylmuramoyl-(N-acetylglucosamine)-L-alanyl-D-glutamyl-meso-2,6-diaminopimeloyl-D-alanyl-D-alanine. Undecaprenyl-diphospho-N-acetylmuramoyl-L-alanyl-D-glutamyl-meso-2,6-diaminopimeloyl-D-alanyl-D-alanine + UDP-N-acetyl-alpha-D-glucosamine <=> Undecaprenyl-diphospho-N-acetylmuramoyl-(N-acetylglucosamine)-L-alanyl-D-glutamyl-meso-2,6-diaminopimeloyl-D-alanyl-D-alanine + UDP (R05032, EC 2.4.1.227). Catalysed by UDP-N-acetylglucosamine--N-acetylmuramyl-(pentapeptide) pyrophosphoryl-undecaprenol N-acetylglucosamine transferase: Osc7112_4044.
* Sucrose <=> D-Glucose + D-Fructose. Sucrose + H2O <=> D-Fructose + D-Glucose (R00801, EC 3.2.1.20). Catalysed by alpha-glucosidase: Osc7112_2591.
* UDP-glucose <=> Sucrose. UDP-glucose + D-Fructose <=> UDP + Sucrose (R00806, EC 2.4.1.13). Catalysed by sucrose synthase: Osc7112_4334.
* Cellobiose <=> D-Glucose. Cellobiose + H2O <=> 2 D-Glucose (R00306, EC 3.2.1.21). Catalysed by beta-glucosidase: Osc7112_5212.
* Cellodextrin <=> Cellobiose. Cellodextrin + (n-2) H2O <=> (n-2) D-Glucose + Cellobiose (R02887, EC 3.2.1.21). Catalysed by beta-glucosidase: Osc7112_5212.
* beta-D-Glucoside <=> D-Glucose. beta-D-Glucoside + H2O <=> D-Glucose + ROH (R03527, EC 3.2.1.21). Catalysed by beta-glucosidase: Osc7112_5212.
* D-Glucuronolactone <=> D-Glucarate. D-Glucuronolactone + NAD+ + 2 H2O <=> D-Glucarate + NADH + H+ (R02957, EC 1.2.1.3). Catalysed by aldehyde dehydrogenase (NAD+): Osc7112_5448.
* Indole-3-acetaldehyde <=> Indole-3-acetate. Indole-3-acetaldehyde + NAD+ + H2O <=> Indole-3-acetate + NADH + H+ (R02678, EC 1.2.1.3). Catalysed by aldehyde dehydrogenase (NAD+): Osc7112_5448.
* (Indol-3-yl)acetamide <=> Indole-3-acetate. (Indol-3-yl)acetamide + H2O <=> Indole-3-acetate + Ammonia (R03096, EC 3.5.1.4). Catalysed by amidase: Osc7112_2076.
* 3-Hydroxyanthranilate <=> Cinnavalininate. 2 3-Hydroxyanthranilate + 4 Oxygen <=> Cinnavalininate + 2 Superoxide + 2 Hydrogen peroxide + 2 H+ (R02670, EC 1.11.1.6). Catalysed by catalase: Osc7112_5700.
* Nicotinate D-ribonucleotide <=> Nicotinate. Nicotinate D-ribonucleotide + Diphosphate + ADP + Orthophosphate <=> Nicotinate + 5-Phospho-alpha-D-ribose 1-diphosphate + ATP + H2O + H+ (R01724, EC 6.3.4.21). Catalysed by nicotinate phosphoribosyltransferase: Osc7112_5978.
* Nicotinate D-ribonucleotide <=> Nicotinate D-ribonucleoside. Nicotinate D-ribonucleotide + H2O <=> Nicotinate D-ribonucleoside + Orthophosphate (R03346, EC 3.1.3.5). Catalysed by 5'/3'-nucleotidase: Osc7112_3442, Osc7112_6083.
* NAD+ <=> NADP+. ATP + NAD+ <=> ADP + NADP+ (R00104, EC 2.7.1.23). Catalysed by NAD+ kinase: Osc7112_0379, Osc7112_0430.
* NAD+ <=> NADP+. NADPH + NAD+ + H+ <=> NADP+ + NADH + H+ (R13176, EC 7.1.1.1). Catalysed by proton-translocating NAD(P)+ transhydrogenase subunit alpha: Osc7112_0842, Osc7112_0843; proton-translocating NAD(P)+ transhydrogenase subunit beta: Osc7112_0844.
* dGDP <=> dGTP. dGTP + Pyruvate <=> dGDP + Phosphoenolpyruvate (R01858, EC 2.7.1.40). Catalysed by pyruvate kinase: Osc7112_3931.
* dGDP <=> dGMP. ATP + dGMP <=> ADP + dGDP (R02090, EC 2.7.4.8). Catalysed by guanylate kinase: Osc7112_2696.
* dCDP <=> dCMP. ATP + dCMP <=> ADP + dCDP (R01665, EC 2.7.4.25). Catalysed by pantoate ligase / CMP/dCMP kinase: Osc7112_2235.
* L-Alanine <=> Pyruvate. L-Alanine + NAD+ + H2O <=> Pyruvate + Ammonia + NADH + H+ (R00396, EC 1.4.1.1). Catalysed by alanine dehydrogenase: Osc7112_0578.
* L-Alanine <=> D-Alanine (R00401, EC 5.1.1.1). Catalysed by alanine racemase: Osc7112_1877.
* 4-Guanidinobutanamide <=> 4-Guanidinobutanoate. 4-Guanidinobutanamide + H2O <=> 4-Guanidinobutanoate + Ammonia (R03180, EC 3.5.1.4). Catalysed by amidase: Osc7112_2076.
* Indole <=> L-Tryptophan. L-Serine + Indole <=> L-Tryptophan + H2O (R00674, EC 4.2.1.20). Catalysed by tryptophan synthase alpha chain: Osc7112_5960; tryptophan synthase beta chain: Osc7112_3454.
* Pyridoxal phosphate <=> Pyridoxamine phosphate. Pyridoxamine phosphate + H2O + Oxygen <=> Pyridoxal phosphate + Ammonia + Hydrogen peroxide (R00277, EC 1.4.3.5). Catalysed by pyridoxamine 5'-phosphate oxidase: Osc7112_5395.
* D-Gluconic acid <=> D-Glucono-1,5-lactone. D-Glucono-1,5-lactone + H2O <=> D-Gluconic acid (R01519, EC 3.1.1.17). Catalysed by gluconolactonase: Osc7112_1292, Osc7112_1491.
* D-Glucono-1,5-lactone <=> beta-D-Glucose. beta-D-Glucose + NAD+ <=> D-Glucono-1,5-lactone + NADH + H+ (R01520, EC 1.1.1.47). Catalysed by glucose 1-dehydrogenase: Osc7112_1283.
* D-Glucono-1,5-lactone <=> beta-D-Glucose. beta-D-Glucose + NADP+ <=> D-Glucono-1,5-lactone + NADPH + H+ (R01521, EC 1.1.1.47). Catalysed by glucose 1-dehydrogenase: Osc7112_1283.
* D-Gluconic acid <=> 6-Phospho-D-gluconate. ATP + D-Gluconic acid <=> ADP + 6-Phospho-D-gluconate (R01737, EC 2.7.1.12). Catalysed by gluconokinase: Osc7112_3401.
* O-Phospho-L-serine <=> L-Cysteine. O-Phospho-L-serine + Hydrogen sulfide <=> L-Cysteine + Orthophosphate (R07274, EC 2.5.1.47). Catalysed by cysteine synthase: Osc7112_2632, Osc7112_3036, Osc7112_4657.
* Thiamine <=> 5-(2-Hydroxyethyl)-4-methylthiazole + 4-Amino-5-hydroxymethyl-2-methylpyrimidine. Thiamine + H2O <=> 4-Amino-5-hydroxymethyl-2-methylpyrimidine + 5-(2-Hydroxyethyl)-4-methylthiazole + H+ (R02133, EC 3.5.99.2). Catalysed by thiaminase (transcriptional activator TenA): Osc7112_4827.
* 4-Amino-5-aminomethyl-2-methylpyrimidine <=> 4-Amino-5-hydroxymethyl-2-methylpyrimidine. 4-Amino-5-aminomethyl-2-methylpyrimidine + H2O <=> 4-Amino-5-hydroxymethyl-2-methylpyrimidine + Ammonia (R09993, EC 3.5.99.2). Catalysed by thiaminase (transcriptional activator TenA): Osc7112_4827.
* Tryptamine <=> Indole-3-acetaldehyde. Tryptamine + H2O + Oxygen <=> Indole-3-acetaldehyde + Ammonia + Hydrogen peroxide (R02173, EC 1.4.3.4). Catalysed by monoamine oxidase: Osc7112_1775.
* dTTP <=> dTMP. dTTP + H2O <=> dTMP + Diphosphate (R11323, EC 3.6.1.-). Catalysed by nucleoside triphosphate pyrophosphatase: Osc7112_4728.
* Thymidine <=> dTMP. dTMP + H2O <=> Thymidine + Orthophosphate (R01569, EC 3.1.3.5). Catalysed by 5'/3'-nucleotidase: Osc7112_3442, Osc7112_6083.
* 7,8-Diaminononanoate <=> 8-Amino-7-(carboxyamino)nonanoate. 7,8-Diaminononanoate + CO2 <=> 8-Amino-7-(carboxyamino)nonanoate (R12933, EC 6.3.3.3). Catalysed by dethiobiotin synthetase: Osc7112_3219.
* Biotin <=> Biotinyl-5'-AMP. ATP + Biotin <=> Diphosphate + Biotinyl-5'-AMP (R01074, EC 6.3.4.15). Catalysed by BirA family transcriptional regulator, biotin operon repressor / biotin---[acetyl-CoA-carboxylase] ligase: Osc7112_0384.
* Biotinyl-5'-AMP <=> Holo-[carboxylase]. Biotinyl-5'-AMP + Apo-[carboxylase] <=> AMP + Holo-[carboxylase] (R05145, EC 6.3.4.15). Catalysed by BirA family transcriptional regulator, biotin operon repressor / biotin---[acetyl-CoA-carboxylase] ligase: Osc7112_0384.
* Urea <=> Urea-1-carboxylate. ATP + Urea + HCO3- <=> ADP + Orthophosphate + Urea-1-carboxylate (R00774, EC 6.3.4.6). Catalysed by urea/guanidine carboxylase: Osc7112_1631.
* Urea-1-carboxylate <=> CO2. Urea-1-carboxylate + H2O <=> 2 CO2 + 2 Ammonia (R00005, EC 3.5.1.54). Catalysed by allophanate hydrolase: Osc7112_1589.
* Urea <=> HCO3-. Urea + 2 H2O <=> HCO3- + 2 Ammonia (R13420, EC 3.5.1.5). Catalysed by urease subunit alpha: Osc7112_5971; urease subunit beta: Osc7112_5969; urease subunit gamma: Osc7112_5968.
* HCO3- <=> CO2. HCO3- + H+ <=> CO2 + H2O (R10092, EC 4.2.1.1). Catalysed by carbonic anhydrase: Osc7112_2048, Osc7112_3903.
* Starch <=> Dextrin. Starch <=> Dextrin + Maltose (R02112, EC 3.2.1.1, 3.2.1.133). Catalysed by alpha-amylase: Osc7112_4710; cyclomaltodextrinase / maltogenic alpha-amylase / neopullulanase: Osc7112_2499; maltose alpha-D-glucosyltransferase / alpha-amylase: Osc7112_3947, Osc7112_5159.
* Starch <=> Cyclomaltodextrin (R11260, EC 2.4.1.19). Catalysed by cyclomaltodextrin glucanotransferase: Osc7112_4624.
* Cyclomaltodextrin <=> Maltodextrin. Cyclomaltodextrin + H2O <=> Maltodextrin (R03122, EC 3.2.1.54). Catalysed by cyclomaltodextrinase / maltogenic alpha-amylase / neopullulanase: Osc7112_2499.
* Maltodextrin <=> Maltose. Maltodextrin + H2O <=> Maltose (R11262, EC 3.2.1.1, 3.2.1.133). Catalysed by alpha-amylase: Osc7112_4710; cyclomaltodextrinase / maltogenic alpha-amylase / neopullulanase: Osc7112_2499; maltose alpha-D-glucosyltransferase / alpha-amylase: Osc7112_3947, Osc7112_5159.
* Maltose <=> D-Glucose. Maltose + H2O <=> 2 D-Glucose (R00028, EC 3.2.1.20). Catalysed by alpha-glucosidase: Osc7112_2591.
* Maltose <=> alpha,alpha-Trehalose (R01557, EC 5.4.99.16). Catalysed by maltose alpha-D-glucosyltransferase / alpha-amylase: Osc7112_3947, Osc7112_5159.
* Maltose <=> D-Glucose. Amylose + n D-Glucose <=> n Maltose (R05196, EC 2.4.1.25). Catalysed by 4-alpha-glucanotransferase: Osc7112_0611.
* 4a-Hydroxytetrahydrobiopterin <=> Dihydrobiopterin. 4a-Hydroxytetrahydrobiopterin <=> Dihydrobiopterin + H2O (R04734, EC 4.2.1.96). Catalysed by 4a-hydroxytetrahydrobiopterin dehydratase: Osc7112_3032, Osc7112_5447, Osc7112_6137.
* L-Ornithine <=> L-Proline. L-Ornithine <=> L-Proline + Ammonia (R00671, EC 4.3.1.12). Catalysed by arginine dihydrolase / ornithine cyclodeaminase: Osc7112_2263.
* Naringenin <=> Naringenin 7-O-beta-D-glucoside. Naringenin 7-O-beta-D-glucoside + H2O <=> Naringenin + beta-D-Glucose (R13081, EC 3.2.1.21). Catalysed by beta-glucosidase: Osc7112_5212.
* Tyramine <=> 4-Hydroxyphenylacetaldehyde. Tyramine + H2O + Oxygen <=> 4-Hydroxyphenylacetaldehyde + Ammonia + Hydrogen peroxide (R02382, EC 1.4.3.4). Catalysed by monoamine oxidase: Osc7112_1775.
* (S)-4-Hydroxymandelonitrile <=> Dhurrin. Dhurrin + H2O <=> (S)-4-Hydroxymandelonitrile + beta-D-Glucose (R10035, EC 3.2.1.21). Catalysed by beta-glucosidase: Osc7112_5212.
* N-Acylsphingosine <=> Glucosylceramide. Glucosylceramide + H2O <=> D-Glucose + N-Acylsphingosine (R01498, EC 3.2.1.45). Catalysed by non-lysosomal glucosylceramidase: Osc7112_2098.
* Reduced FMN <=> Prenylated FMNH2. Dimethylallyl phosphate + Reduced FMN <=> Prenylated FMNH2 + Orthophosphate (R11225, EC 2.5.1.129). Catalysed by flavin prenyltransferase: Osc7112_4421.
* S-(Hydroxymethyl)glutathione <=> S-Formylglutathione. S-(Hydroxymethyl)glutathione + NAD+ <=> S-Formylglutathione + NADH + H+ (R06983, EC 1.1.1.284). Catalysed by S-(hydroxymethyl)glutathione dehydrogenase / alcohol dehydrogenase: Osc7112_3909.
* S-Formylglutathione <=> Formate. S-Formylglutathione + H2O <=> Formate + Glutathione (R00527, EC 3.1.2.12). Catalysed by S-formylglutathione hydrolase: Osc7112_3910.
* Molybdoenzyme molybdenum cofactor <=> Guanylyl molybdenum cofactor. Molybdoenzyme molybdenum cofactor + GTP <=> Guanylyl molybdenum cofactor + Diphosphate (R11581, EC 2.7.7.77). Catalysed by molybdenum cofactor guanylyltransferase: Osc7112_1263.
* Dopamine <=> 3,4-Dihydroxyphenylacetaldehyde. Dopamine + H2O + Oxygen <=> 3,4-Dihydroxyphenylacetaldehyde + Ammonia + Hydrogen peroxide (R04300, EC 1.4.3.4). Catalysed by monoamine oxidase: Osc7112_1775.
* 3-Methoxytyramine <=> 3-Methoxy-4-hydroxyphenylacetaldehyde. 3-Methoxytyramine + H2O + Oxygen <=> 3-Methoxy-4-hydroxyphenylacetaldehyde + Hydrogen peroxide + Ammonia (R04890, EC 1.4.3.4). Catalysed by monoamine oxidase: Osc7112_1775.
* 5-Oxoproline <=> L-Glutamate. ATP + 5-Oxoproline + 2 H2O <=> ADP + Orthophosphate + L-Glutamate (R00251, EC 3.5.2.9). Catalysed by 5-oxoprolinase (ATP-hydrolysing): Osc7112_3941.
* Propanoate <=> Propanoyl-CoA. ATP + Propanoate + CoA <=> AMP + Diphosphate + Propanoyl-CoA (R00925, EC 6.2.1.1). Catalysed by acetyl-CoA synthetase: Osc7112_1642.
* Propanoate <=> Propanoyl phosphate. ATP + Propanoate <=> ADP + Propanoyl phosphate (R01353, EC 2.7.2.1). Catalysed by acetate kinase: Osc7112_5078.
* D-Tagatose 6-phosphate <=> D-Tagatose 1,6-bisphosphate. D-Tagatose 6-phosphate + ATP <=> D-Tagatose 1,6-bisphosphate + ADP (R03236, EC 2.7.1.11). Catalysed by ATP-dependent phosphofructokinase / diphosphate-dependent phosphofructokinase: Osc7112_5322.
* D-Tagatose 1,6-bisphosphate <=> D-Glyceraldehyde 3-phosphate. D-Tagatose 1,6-bisphosphate <=> Glycerone phosphate + D-Glyceraldehyde 3-phosphate (R01069, EC 4.1.2.40). Catalysed by tagatose 1,6-diphosphate aldolase GatY/KbaY: Osc7112_1232.
* myo-Inositol 4-phosphate <=> myo-Inositol. myo-Inositol 4-phosphate + H2O <=> myo-Inositol + Orthophosphate (R01186, EC 3.1.3.25). Catalysed by myo-inositol-1(or 4)-monophosphatase: Osc7112_1077, Osc7112_2644.
* 4-Aminobutyraldehyde <=> 4-Aminobutanoate. 4-Aminobutyraldehyde + NADP+ + H2O <=> 4-Aminobutanoate + NADPH + H+ (R01986, EC 1.2.1.3). Catalysed by aldehyde dehydrogenase (NAD+): Osc7112_5448.
* 4-Aminobutyraldehyde <=> 4-Aminobutanoate. 4-Aminobutyraldehyde + NAD+ + H2O <=> 4-Aminobutanoate + NADH + H+ (R02549, EC 1.2.1.3). Catalysed by aldehyde dehydrogenase (NAD+): Osc7112_5448.
* N1-(3-Aminopropyl)agmatine <=> Spermidine. N1-(3-Aminopropyl)agmatine + H2O <=> Spermidine + Urea (R10347, EC 3.5.3.24). Catalysed by N1-aminopropylagmatine ureohydrolase: Osc7112_6201.
* L-Noradrenaline <=> 3,4-Dihydroxymandelaldehyde. L-Noradrenaline + H2O + Oxygen <=> 3,4-Dihydroxymandelaldehyde + Ammonia + Hydrogen peroxide (R02532, EC 1.4.3.4). Catalysed by monoamine oxidase: Osc7112_1775.
* 3,4-Dihydroxymandelaldehyde <=> L-Adrenaline. L-Adrenaline + H2O + Oxygen <=> 3,4-Dihydroxymandelaldehyde + Methylamine + Hydrogen peroxide (R02919, EC 1.4.3.4). Catalysed by monoamine oxidase: Osc7112_1775.
* L-Metanephrine <=> 3-Methoxy-4-hydroxyphenylglycolaldehyde. L-Metanephrine + H2O + Oxygen <=> 3-Methoxy-4-hydroxyphenylglycolaldehyde + Hydrogen peroxide + Methylamine (R04894, EC 1.4.3.4). Catalysed by monoamine oxidase: Osc7112_1775.
* 3,4-Dihydroxymandelaldehyde <=> 3,4-Dihydroxyphenylethyleneglycol. 3,4-Dihydroxyphenylethyleneglycol + NAD+ <=> 3,4-Dihydroxymandelaldehyde + NADH + H+ (R04880, EC 1.1.1.1). Catalysed by S-(hydroxymethyl)glutathione dehydrogenase / alcohol dehydrogenase: Osc7112_3909; acetaldehyde dehydrogenase / alcohol dehydrogenase: Osc7112_5389.
* L-Normetanephrine <=> 3-Methoxy-4-hydroxyphenylglycolaldehyde. L-Normetanephrine + H2O + Oxygen <=> 3-Methoxy-4-hydroxyphenylglycolaldehyde + Ammonia + Hydrogen peroxide (R04893, EC 1.4.3.4). Catalysed by monoamine oxidase: Osc7112_1775.
* Creatinine <=> Creatine. Creatinine + H2O <=> Creatine (R01884, EC 3.5.2.10). Catalysed by creatinine amidohydrolase: Osc7112_0808, Osc7112_3058.
* Creatinine <=> N-Methylhydantoin. Creatinine + H2O <=> N-Methylhydantoin + Ammonia (R02922, EC 3.5.4.21). Catalysed by cytosine/creatinine deaminase: Osc7112_2823, Osc7112_6012.
* L-Glutamate 5-semialdehyde <=> L-Glutamate. L-Glutamate 5-semialdehyde + NAD+ + H2O <=> L-Glutamate + NADH + H+ (R00245, EC 1.2.1.88). Catalysed by RHH-type transcriptional regulator, proline utilization regulon repressor / proline dehydrogenase / delta 1-pyrroline-5-carboxylate dehydrogenase: Osc7112_0855.
* 3'-Phosphoadenylyl sulfate <=> Adenylyl sulfate. 3'-Phosphoadenylyl sulfate + H2O <=> Adenylyl sulfate + Orthophosphate (R00508, EC 3.1.3.7). Catalysed by 3'(2'), 5'-bisphosphate nucleotidase: Osc7112_3067, Osc7112_4616.
* UDP-L-arabinose <=> UDP-L-arabinofuranose (R09009, EC 5.4.99.9). Catalysed by UDP-galactopyranose mutase: Osc7112_5144.
* Lactose <=> alpha-D-Glucose + D-Galactose. Lactose + H2O <=> alpha-D-Glucose + D-Galactose (R01678, EC 3.2.1.23). Catalysed by beta-galactosidase: Osc7112_5881.
* sn-Glycerol 3-phosphate <=> Glycerone phosphate. sn-Glycerol 3-phosphate + NAD+ <=> Glycerone phosphate + NADH + H+ (R00842, EC 1.1.1.94). Catalysed by glycerol-3-phosphate dehydrogenase (NAD(P)+): Osc7112_4873.
* sn-Glycerol 3-phosphate <=> Glycerone phosphate. sn-Glycerol 3-phosphate + NADP+ <=> Glycerone phosphate + NADPH + H+ (R00844, EC 1.1.1.94). Catalysed by glycerol-3-phosphate dehydrogenase (NAD(P)+): Osc7112_4873.
* sn-Glycerol 3-phosphate <=> Glycerol. ATP + Glycerol <=> ADP + sn-Glycerol 3-phosphate (R00847, EC 2.7.1.30). Catalysed by glycerol kinase: Osc7112_3244.
* sn-Glycerol 3-phosphate <=> 1-Acyl-sn-glycerol 3-phosphate. Acyl phosphate + sn-Glycerol 3-phosphate <=> 1-Acyl-sn-glycerol 3-phosphate + Orthophosphate (R12241, EC 2.3.1.275). Catalysed by acyl phosphate:glycerol-3-phosphate acyltransferase: Osc7112_4969.
* 1,2-Diacyl-sn-glycerol <=> Phosphatidate. ATP + 1,2-Diacyl-sn-glycerol <=> ADP + Phosphatidate (R02240, EC 2.7.1.107). Catalysed by diacylglycerol kinase (ATP): Osc7112_5832.
* 1,2-Diacyl-sn-glycerol <=> 3-D-Glucosyl-1,2-diacylglycerol. UDP-glucose + 1,2-Diacyl-sn-glycerol <=> UDP + 3-D-Glucosyl-1,2-diacylglycerol (R02689, EC 2.4.1.336). Catalysed by 1,2-diacylglycerol 3-beta-glucosyltransferase: Osc7112_3678.
* 3-D-Glucosyl-1,2-diacylglycerol <=> 1,2-Diacyl-3-beta-D-galactosyl-sn-glycerol (R11080, EC 5.1.3.34). Catalysed by monoglucosyldiacylglycerol epimerase: Osc7112_2017.
* N-Acetyl-D-glucosamine 6-phosphate <=> D-Glucosamine 6-phosphate. N-Acetyl-D-glucosamine 6-phosphate + H2O <=> D-Glucosamine 6-phosphate + Acetate (R02059, EC 3.5.1.25). Catalysed by N-acetylglucosamine-6-phosphate deacetylase: Osc7112_4235.
* N-Acetyl-D-glucosamine 6-phosphate <=> N-Acetyl-D-mannosamine 6-phosphate (R02087, EC 5.1.3.9). Catalysed by N-acylglucosamine-6-phosphate 2-epimerase: Osc7112_3118.
* N-Acetyl-D-glucosamine 6-phosphate <=> N-Acetylmuramic acid 6-phosphate. (R)-Lactate + N-Acetyl-D-glucosamine 6-phosphate <=> N-Acetylmuramic acid 6-phosphate + H2O (R08555, EC 4.2.1.126). Catalysed by N-acetylmuramic acid 6-phosphate etherase: Osc7112_0706.
* 3-(Methylthio)propanoate <=> 1,2-Dihydroxy-5-(methylthio)pent-1-en-3-one. 1,2-Dihydroxy-5-(methylthio)pent-1-en-3-one + Oxygen <=> 3-(Methylthio)propanoate + Formate + CO (R07363, EC 1.13.11.53). Catalysed by 1,2-dihydroxy-3-keto-5-methylthiopentene dioxygenase: Osc7112_4525, Osc7112_4979.
* CDP-diacylglycerol <=> Phosphatidylglycerophosphate. CDP-diacylglycerol + sn-Glycerol 3-phosphate <=> CMP + Phosphatidylglycerophosphate (R01801, EC 2.7.8.5). Catalysed by CDP-diacylglycerol---glycerol-3-phosphate 3-phosphatidyltransferase: Osc7112_2979.
